Pathway: Riboflavin metabolism - Sphingomonas sp. M1-B02
KEGG pathway spmb00740
Organism: Sphingomonas sp. M1-B02 (Prokaryotes > Bacteria > Alphaproteobacteria > Sphingomonas)
The steps and any description are KEGG's general ones. This genome's genes are matched to them by orthology.
Only part of this genome's gene assignments is listed here.
Class: Metabolism > Metabolism of cofactors and vitamins

[Reactions]
- GTP => 2,5-Diamino-6-(5-phospho-D-ribosylamino)pyrimidin-4(3H)-one. GTP + 4 H2O <=> Formate + 2,5-Diamino-6-(5-phospho-D-ribosylamino)pyrimidin-4(3H)-one + 2 Orthophosphate (R00425, EC 3.5.4.25). Catalysed by GTP cyclohydrolase II: ribA (OKW87_11880); 3,4-dihydroxy 2-butanone 4-phosphate synthase / GTP cyclohydrolase II: ribB (OKW87_12250).
- 2,5-Diamino-6-(5-phospho-D-ribosylamino)pyrimidin-4(3H)-one => 5-Amino-6-(5'-phosphoribosylamino)uracil. 2,5-Diamino-6-(5-phospho-D-ribosylamino)pyrimidin-4(3H)-one + H2O <=> 5-Amino-6-(5'-phosphoribosylamino)uracil + Ammonia (R03459, EC 3.5.4.26). Catalysed by diaminohydroxyphosphoribosylaminopyrimidine deaminase / 5-amino-6-(5-phosphoribosylamino)uracil reductase: ribD (OKW87_12240).
- 5-Amino-6-(5'-phosphoribosylamino)uracil => 5-Amino-6-(5'-phospho-D-ribitylamino)uracil. 5-Amino-6-(5'-phospho-D-ribitylamino)uracil + NADP+ <=> 5-Amino-6-(5'-phosphoribosylamino)uracil + NADPH + H+ (R03458, EC 1.1.1.193). Catalysed by diaminohydroxyphosphoribosylaminopyrimidine deaminase / 5-amino-6-(5-phosphoribosylamino)uracil reductase: ribD.
- D-Ribulose 5-phosphate => L-3,4-Dihydroxybutan-2-one 4-phosphate. D-Ribulose 5-phosphate <=> L-3,4-Dihydroxybutan-2-one 4-phosphate + Formate (R07281, EC 4.1.99.12). Catalysed by 3,4-dihydroxy 2-butanone 4-phosphate synthase / GTP cyclohydrolase II: ribB.
- 5-Amino-6-(1-D-ribitylamino)uracil + L-3,4-Dihydroxybutan-2-one 4-phosphate => 6,7-Dimethyl-8-(D-ribityl)lumazine. 5-Amino-6-(1-D-ribitylamino)uracil + L-3,4-Dihydroxybutan-2-one 4-phosphate <=> 6,7-Dimethyl-8-(D-ribityl)lumazine + 2 H2O + Orthophosphate (R04457, EC 2.5.1.78). Catalysed by 6,7-dimethyl-8-ribityllumazine synthase: ribH (OKW87_12255).
